One subsystem of AGORA2 Lachnoclostridium nov ERR1022388, a genome-scale metabolic model of Lachnoclostridium nov ERR1022388, version 2.01: 3 reactions and 5 genes.
Reactions are grouped by the subsystem they have in other AGORA2 strains.

reaction | equation | compartment | EC | gene rule | PMID
Glyoxylate Oxidase | glyoxylate + Water + Nicotinamide adenine dinucleotide => 2 proton + Nicotinamide adenine dinucleotide - reduced + oxalate(2-) | cytoplasm | - | ERR1022388.contigs.RAST.CDS.1597 | -
Phosphoglycolate Phosphatase | 2-phosphonatoglycolate(3-) + Water => glycolate + hydrogenphosphate | cytoplasm | 3.1.3.18 | ERR1022388.contigs.RAST.CDS.1622 or ERR1022388.contigs.RAST.CDS.1476 | -
L(+)-tartrate dehydratase | L-tartrate => Water + Oxaloacetate | cytoplasm | 4.2.1.32 | ERR1022388.contigs.RAST.CDS.219 or ERR1022388.contigs.RAST.CDS.220 | -

Genes: ERR1022388.contigs.RAST.CDS.1597, ERR1022388.contigs.RAST.CDS.1622, ERR1022388.contigs.RAST.CDS.1476, ERR1022388.contigs.RAST.CDS.219, ERR1022388.contigs.RAST.CDS.220

Subsystem: Glyoxylate and dicarboxylate metabolism